Pathway: Biosynthesis of secondary metabolites - Hydrogenimonas cancrithermarum (part 1 of 2)
KEGG pathway hcj01110
Organism: Hydrogenimonas cancrithermarum (Prokaryotes > Bacteria > Campylobacterota > Hydrogenimonas)
Genes are placed on KEGG's reference pathway by orthology. The organism may not use every step.
Class: Pathway map

Valine/isoleucine biosynthesis, pyruvate => valine / 2-oxobutanoate => isoleucine (module M00019, complete in this genome):
1. Pyruvate <=> (S)-2-Acetolactate. (S)-2-Acetolactate + CO2 <=> 2 Pyruvate (R00226, EC 2.2.1.6). Catalysed by acetolactate synthase I/II/III large subunit: ilvI (HCR_05110); acetolactate synthase I/III small subunit: ilvH (HCR_05100).
2. (S)-2-Acetolactate <=> 3-Hydroxy-3-methyl-2-oxobutanoic acid (R05071, EC 1.1.1.86). Catalysed by ketol-acid reductoisomerase: ilvC (HCR_05810).
3. 3-Hydroxy-3-methyl-2-oxobutanoic acid <=> (R)-2,3-Dihydroxy-3-methylbutanoate. (R)-2,3-Dihydroxy-3-methylbutanoate + NADP+ <=> 3-Hydroxy-3-methyl-2-oxobutanoic acid + NADPH + H+ (R04440, EC 1.1.1.86). Catalysed by ketol-acid reductoisomerase: ilvC.
Alternative to steps 2-3: (S)-2-Acetolactate => (R)-2,3-Dihydroxy-3-methylbutanoate. (R)-2,3-Dihydroxy-3-methylbutanoate + NADP+ <=> (S)-2-Acetolactate + NADPH + H+ (R04439, EC 1.1.1.86). Catalysed by ketol-acid reductoisomerase: ilvC.
4. (R)-2,3-Dihydroxy-3-methylbutanoate <=> 3-Methyl-2-oxobutanoic acid. (R)-2,3-Dihydroxy-3-methylbutanoate <=> 3-Methyl-2-oxobutanoic acid + H2O (R04441, EC 4.2.1.9). Catalysed by dihydroxy-acid dehydratase: ilvD (HCR_14910).
5. 3-Methyl-2-oxobutanoic acid <=> L-Valine. L-Valine + 2-Oxoglutarate <=> 3-Methyl-2-oxobutanoic acid + L-Glutamate (R01214, EC 2.6.1.42). Catalysed by branched-chain amino acid aminotransferase: ilvE (HCR_10590).
6. New starting compound: 2-Oxobutanoate <=> (S)-2-Aceto-2-hydroxybutanoate. Pyruvate + 2-Oxobutanoate <=> (S)-2-Aceto-2-hydroxybutanoate + CO2 (R08648, EC 2.2.1.6). Catalysed by acetolactate synthase I/II/III large subunit: ilvI; acetolactate synthase I/III small subunit: ilvH.
7. (S)-2-Aceto-2-hydroxybutanoate <=> (R)-3-Hydroxy-3-methyl-2-oxopentanoate (R05069, EC 1.1.1.86). Catalysed by ketol-acid reductoisomerase: ilvC.
8. (R)-3-Hydroxy-3-methyl-2-oxopentanoate <=> (R)-2,3-Dihydroxy-3-methylpentanoate. (R)-2,3-Dihydroxy-3-methylpentanoate + NADP+ <=> (R)-3-Hydroxy-3-methyl-2-oxopentanoate + NADPH + H+ (R05068, EC 1.1.1.86). Catalysed by ketol-acid reductoisomerase: ilvC.
9. (R)-2,3-Dihydroxy-3-methylpentanoate <=> (S)-3-Methyl-2-oxopentanoic acid. (R)-2,3-Dihydroxy-3-methylpentanoate <=> (S)-3-Methyl-2-oxopentanoic acid + H2O (R05070, EC 4.2.1.9). Catalysed by dihydroxy-acid dehydratase: ilvD.
10. (S)-3-Methyl-2-oxopentanoic acid <=> L-Isoleucine. L-Isoleucine + 2-Oxoglutarate <=> (S)-3-Methyl-2-oxopentanoic acid + L-Glutamate (R02199, EC 2.6.1.42). Catalysed by branched-chain amino acid aminotransferase: ilvE.

Histidine biosynthesis, PRPP => histidine (module M00026, complete in this genome):
1. 5-Phospho-alpha-D-ribose 1-diphosphate <=> 1-(5-Phospho-D-ribosyl)-ATP. 1-(5-Phospho-D-ribosyl)-ATP + Diphosphate <=> ATP + 5-Phospho-alpha-D-ribose 1-diphosphate (R01071, EC 2.4.2.17). Catalysed by ATP phosphoribosyltransferase: hisG (HCR_05900); ATP phosphoribosyltransferase regulatory subunit: HCR_11330, HCR_12500.
2. 1-(5-Phospho-D-ribosyl)-ATP <=> Phosphoribosyl-AMP. 1-(5-Phospho-D-ribosyl)-ATP + H2O <=> Phosphoribosyl-AMP + Diphosphate (R04035, EC 3.6.1.31). Catalysed by phosphoribosyl-AMP cyclohydrolase / phosphoribosyl-ATP pyrophosphohydrolase: hisI (HCR_10610).
3. Phosphoribosyl-AMP <=> 5-(5-Phospho-D-ribosylaminoformimino)-1-(5-phosphoribosyl)-imidazole-4-carboxamide. Phosphoribosyl-AMP + H2O <=> 5-(5-Phospho-D-ribosylaminoformimino)-1-(5-phosphoribosyl)-imidazole-4-carboxamide (R04037, EC 3.5.4.19). Catalysed by phosphoribosyl-AMP cyclohydrolase / phosphoribosyl-ATP pyrophosphohydrolase: hisI.
4. 5-(5-Phospho-D-ribosylaminoformimino)-1-(5-phosphoribosyl)-imidazole-4-carboxamide <=> N-(5'-Phospho-D-1'-ribulosylformimino)-5-amino-1-(5''-phospho-D-ribosyl)-4-imidazolecarboxamide (R04640, EC 5.3.1.16). Catalysed by phosphoribosylformimino-5-aminoimidazole carboxamide ribotide isomerase: hisA (HCR_17820).
5. N-(5'-Phospho-D-1'-ribulosylformimino)-5-amino-1-(5''-phospho-D-ribosyl)-4-imidazolecarboxamide <=> D-erythro-1-(Imidazol-4-yl)glycerol 3-phosphate. N-(5'-Phospho-D-1'-ribulosylformimino)-5-amino-1-(5''-phospho-D-ribosyl)-4-imidazolecarboxamide + L-Glutamine <=> D-erythro-1-(Imidazol-4-yl)glycerol 3-phosphate + 1-(5'-Phosphoribosyl)-5-amino-4-imidazolecarboxamide + L-Glutamate (R04558, EC 4.3.2.10). Catalysed by imidazole glycerol-phosphate synthase subunit HisF: hisF (HCR_14470); imidazole glycerol-phosphate synthase subunit HisH: hisH (HCR_17810).
6. D-erythro-1-(Imidazol-4-yl)glycerol 3-phosphate <=> 3-(Imidazol-4-yl)-2-oxopropyl phosphate. D-erythro-1-(Imidazol-4-yl)glycerol 3-phosphate <=> 3-(Imidazol-4-yl)-2-oxopropyl phosphate + H2O (R03457, EC 4.2.1.19). Catalysed by imidazoleglycerol-phosphate dehydratase: hisB (HCR_22260).
7. 3-(Imidazol-4-yl)-2-oxopropyl phosphate <=> L-Histidinol phosphate. L-Histidinol phosphate + 2-Oxoglutarate <=> 3-(Imidazol-4-yl)-2-oxopropyl phosphate + L-Glutamate (R03243, EC 2.6.1.9). Catalysed by histidinol-phosphate aminotransferase: hisC (HCR_08940).
8. L-Histidinol phosphate <=> L-Histidinol. L-Histidinol phosphate + H2O <=> L-Histidinol + Orthophosphate (R03013, EC 3.1.3.15). Catalysed by histidinol-phosphatase (PHP family): hisK (HCR_16530).
9. L-Histidinol <=> L-Histidinal. L-Histidinol + NAD+ <=> L-Histidinal + NADH + H+ (R03012, EC 1.1.1.23). Catalysed by histidinol dehydrogenase: hisD (HCR_20970).
10. L-Histidinal <=> L-Histidine. L-Histidinal + H2O + NAD+ <=> L-Histidine + NADH + H+ (R01163, EC 1.1.1.23). Catalysed by histidinol dehydrogenase: hisD.

Heme biosynthesis, plants and bacteria, glutamate => heme (module M00121, complete in this genome):
1. L-Glutamate <=> L-Glutamyl-tRNA(Glu). tRNA(Glu) + L-Glutamate + ATP <=> L-Glutamyl-tRNA(Glu) + Diphosphate + AMP (R05578, EC 6.1.1.17). Catalysed by glutamyl-tRNA synthetase: gltX2_1 (HCR_11480), gltX2_2 (HCR_12650), gltX1 (HCR_22520).
2. L-Glutamyl-tRNA(Glu) <=> (S)-4-Amino-5-oxopentanoate. L-Glutamyl-tRNA(Glu) + NADPH + H+ <=> (S)-4-Amino-5-oxopentanoate + tRNA(Glu) + NADP+ (R04109, EC 1.2.1.70). Catalysed by glutamyl-tRNA reductase: hemA (HCR_04140).
3. (S)-4-Amino-5-oxopentanoate <=> 5-Aminolevulinate. 5-Aminolevulinate <=> (S)-4-Amino-5-oxopentanoate (R02272, EC 5.4.3.8). Catalysed by glutamate-1-semialdehyde 2,1-aminomutase: hemL (HCR_22750).
4. 5-Aminolevulinate <=> Porphobilinogen. 2 5-Aminolevulinate <=> Porphobilinogen + 2 H2O (R00036, EC 4.2.1.24). Catalysed by porphobilinogen synthase: hemB (HCR_09520).
5. Porphobilinogen <=> Hydroxymethylbilane. 4 Porphobilinogen + H2O <=> Hydroxymethylbilane + 4 Ammonia (R00084, EC 2.5.1.61). Catalysed by hydroxymethylbilane synthase: hemC (HCR_04100).
6. Hydroxymethylbilane <=> Uroporphyrinogen III. Hydroxymethylbilane <=> Uroporphyrinogen III + H2O (R03165, EC 4.2.1.75). Catalysed by uroporphyrinogen-III synthase: HCR_18310.
7. Uroporphyrinogen III <=> Coproporphyrinogen III. Uroporphyrinogen III <=> Coproporphyrinogen III + 4 CO2 (R03197, EC 4.1.1.37). Catalysed by uroporphyrinogen decarboxylase: hemE (HCR_07820).
8. Coproporphyrinogen III <=> Protoporphyrinogen IX. Coproporphyrinogen III + 2 S-Adenosyl-L-methionine <=> Protoporphyrinogen IX + 2 CO2 + 2 L-Methionine + 2 5'-Deoxyadenosine (R06895, EC 1.3.98.3). Catalysed by oxygen-independent coproporphyrinogen III oxidase: HCR_09480.
9. Protoporphyrinogen IX => Protoporphyrin. Protoporphyrinogen IX + 3 Acceptor <=> Protoporphyrin + 3 Reduced acceptor (R12605, EC 1.3.99.-). Catalysed by protoporphyrinogen IX oxidase: HCR_12160, HCR_13330.
10. Protoporphyrin <=> Heme. Protoporphyrin + Fe2+ <=> Heme + 2 H+ (R00310, EC 4.98.1.1). Catalysed by protoporphyrin/coproporphyrin ferrochelatase: hemH (HCR_03390).

Shikimate pathway, phosphoenolpyruvate + erythrose-4P => chorismate (module M00022, complete in this genome):
1. Phosphoenolpyruvate + D-Erythrose 4-phosphate <=> 2-Dehydro-3-deoxy-D-arabino-heptonate 7-phosphate. Phosphoenolpyruvate + D-Erythrose 4-phosphate + H2O <=> 2-Dehydro-3-deoxy-D-arabino-heptonate 7-phosphate + Orthophosphate (R01826, EC 2.5.1.54). Catalysed by 3-deoxy-7-phosphoheptulonate synthase: HCR_05980.
2. 2-Dehydro-3-deoxy-D-arabino-heptonate 7-phosphate <=> 3-Dehydroquinate. 2-Dehydro-3-deoxy-D-arabino-heptonate 7-phosphate <=> 3-Dehydroquinate + Orthophosphate (R03083, EC 4.2.3.4). Catalysed by 3-dehydroquinate synthase: aroB (HCR_02590).
3. 3-Dehydroquinate <=> 3-Dehydroshikimate. 3-Dehydroquinate <=> 3-Dehydroshikimate + H2O (R03084, EC 4.2.1.10). Catalysed by 3-dehydroquinate dehydratase II: aroQ (HCR_08480).
4. 3-Dehydroshikimate <=> Shikimate. Shikimate + NADP+ <=> 3-Dehydroshikimate + NADPH + H+ (R02413, EC 1.1.1.25). Catalysed by shikimate dehydrogenase: aroE (HCR_06070).
5. Shikimate <=> Shikimate 3-phosphate. ATP + Shikimate <=> ADP + Shikimate 3-phosphate (R02412, EC 2.7.1.71). Catalysed by shikimate kinase: aroK_1 (HCR_11710), aroK_2 (HCR_12880), aroK_3 (HCR_21700).
6. Shikimate 3-phosphate <=> 5-O-(1-Carboxyvinyl)-3-phosphoshikimate. Phosphoenolpyruvate + Shikimate 3-phosphate <=> Orthophosphate + 5-O-(1-Carboxyvinyl)-3-phosphoshikimate (R03460, EC 2.5.1.19). Catalysed by 3-phosphoshikimate 1-carboxyvinyltransferase: aroA (HCR_21580).
7. 5-O-(1-Carboxyvinyl)-3-phosphoshikimate <=> Chorismate. 5-O-(1-Carboxyvinyl)-3-phosphoshikimate <=> Chorismate + Orthophosphate (R01714, EC 4.2.3.5). Catalysed by chorismate synthase: aroC (HCR_13780).

Tryptophan biosynthesis, chorismate => tryptophan (module M00023, complete in this genome):
1. Chorismate <=> Anthranilate. Chorismate + Ammonia <=> Anthranilate + Pyruvate + H2O (R00985, EC 4.1.3.27). Catalysed by anthranilate synthase component I: trpE (HCR_06060); anthranilate synthase component II: trpG (HCR_21470). Alternatively: Chorismate + L-Glutamine <=> Anthranilate + Pyruvate + L-Glutamate (R00986, EC 4.1.3.27). Catalysed by anthranilate synthase component I: trpE; anthranilate synthase component II: trpG.
2. Anthranilate <=> N-(5-Phospho-D-ribosyl)anthranilate. N-(5-Phospho-D-ribosyl)anthranilate + Diphosphate <=> Anthranilate + 5-Phospho-alpha-D-ribose 1-diphosphate (R01073, EC 2.4.2.18). Catalysed by anthranilate phosphoribosyltransferase: trpD (HCR_03990).
3. N-(5-Phospho-D-ribosyl)anthranilate <=> 1-(2-Carboxyphenylamino)-1-deoxy-D-ribulose 5-phosphate (R03509, EC 5.3.1.24). Catalysed by phosphoribosylanthranilate isomerase: trpF (HCR_09910).
4. 1-(2-Carboxyphenylamino)-1-deoxy-D-ribulose 5-phosphate <=> Indoleglycerol phosphate. 1-(2-Carboxyphenylamino)-1-deoxy-D-ribulose 5-phosphate <=> Indoleglycerol phosphate + CO2 + H2O (R03508, EC 4.1.1.48). Catalysed by indole-3-glycerol phosphate synthase: trpC (HCR_03300).
5. Indoleglycerol phosphate <=> L-Tryptophan. L-Serine + Indoleglycerol phosphate <=> L-Tryptophan + D-Glyceraldehyde 3-phosphate + H2O (R02722, EC 4.2.1.20). Catalysed by tryptophan synthase alpha chain: HCR_09390; tryptophan synthase beta chain: trpB_1 (HCR_06690), trpB_2 (HCR_22650).

Threonine biosynthesis, aspartate => homoserine => threonine (module M00018, complete in this genome):
1. L-Aspartate <=> 4-Phospho-L-aspartate. ATP + L-Aspartate <=> ADP + 4-Phospho-L-aspartate (R00480, EC 2.7.2.4). Catalysed by aspartate kinase: lysC (HCR_05660).
2. 4-Phospho-L-aspartate <=> L-Aspartate 4-semialdehyde. L-Aspartate 4-semialdehyde + Orthophosphate + NADP+ <=> 4-Phospho-L-aspartate + NADPH + H+ (R02291, EC 1.2.1.11). Catalysed by aspartate-semialdehyde dehydrogenase: asd (HCR_07800).
3. L-Aspartate 4-semialdehyde <=> L-Homoserine. L-Homoserine + NAD+ <=> L-Aspartate 4-semialdehyde + NADH + H+ (R01773, EC 1.1.1.3). Catalysed by homoserine dehydrogenase: hom (HCR_10720). Alternatively: L-Homoserine + NADP+ <=> L-Aspartate 4-semialdehyde + NADPH + H+ (R01775, EC 1.1.1.3). Catalysed by homoserine dehydrogenase: hom.
4. L-Homoserine <=> O-Phospho-L-homoserine. ATP + L-Homoserine <=> ADP + O-Phospho-L-homoserine (R01771, EC 2.7.1.39). Catalysed by homoserine kinase: thrB (HCR_08600).
5. O-Phospho-L-homoserine <=> L-Threonine. O-Phospho-L-homoserine + H2O <=> L-Threonine + Orthophosphate (R01466, EC 4.2.3.1). Catalysed by threonine synthase: thrC (HCR_04390).

Pantothenate biosynthesis, valine/L-aspartate => pantothenate (module M00119, complete in this genome):
1. L-Valine <=> 3-Methyl-2-oxobutanoic acid. Reaction R01214 (ilvE), as in step 5 of module M00019.
2. 3-Methyl-2-oxobutanoic acid <=> 2-Dehydropantoate. 5,10-Methylenetetrahydrofolate + 3-Methyl-2-oxobutanoic acid + H2O <=> Tetrahydrofolate + 2-Dehydropantoate (R01226, EC 2.1.2.11). Catalysed by 3-methyl-2-oxobutanoate hydroxymethyltransferase: panB (HCR_09410).
3. 2-Dehydropantoate <=> (R)-Pantoate. (R)-Pantoate + NADP+ <=> 2-Dehydropantoate + NADPH + H+ (R02472, EC 1.1.1.169). Catalysed by 2-dehydropantoate 2-reductase: ykpB (HCR_08240).
4. New starting compound: L-Aspartate <=> beta-Alanine. L-Aspartate <=> beta-Alanine + CO2 (R00489, EC 4.1.1.11). Catalysed by aspartate 1-decarboxylase: panD (HCR_15490).
5. (R)-Pantoate + beta-Alanine <=> Pantothenate. ATP + (R)-Pantoate + beta-Alanine <=> AMP + Diphosphate + Pantothenate (R02473, EC 6.3.2.1). Catalysed by pantoate--beta-alanine ligase: panC (HCR_16200).

Leucine biosynthesis, 2-oxoisovalerate => 2-oxoisocaproate (module M00432, complete in this genome):
1. 3-Methyl-2-oxobutanoic acid + Acetyl-CoA <=> alpha-Isopropylmalate. alpha-Isopropylmalate + CoA <=> Acetyl-CoA + 3-Methyl-2-oxobutanoic acid + H2O (R01213, EC 2.3.3.13). Catalysed by 2-isopropylmalate synthase: leuA (HCR_17880).
2. alpha-Isopropylmalate <=> (2R,3S)-3-Isopropylmalate. alpha-Isopropylmalate <=> 2-Isopropylmaleate + H2O (R03968, EC 4.2.1.33). Catalysed by 3-isopropylmalate/(R)-2-methylmalate dehydratase large subunit: leuC_1 (HCR_11910), leuC_2 (HCR_13080); 3-isopropylmalate/(R)-2-methylmalate dehydratase small subunit: leuD (HCR_00030). Then: (2R,3S)-3-Isopropylmalate <=> 2-Isopropylmaleate + H2O (R04001, EC 4.2.1.33). Catalysed by 3-isopropylmalate/(R)-2-methylmalate dehydratase large subunit: leuC_1, leuC_2; 3-isopropylmalate/(R)-2-methylmalate dehydratase small subunit: leuD.
3. (2R,3S)-3-Isopropylmalate => 4-Methyl-2-oxopentanoate. (2R,3S)-3-Isopropylmalate + NAD+ <=> (2S)-2-Isopropyl-3-oxosuccinate + NADH + H+ (R04426, EC 1.1.1.85). Catalysed by 3-isopropylmalate dehydrogenase: leuB (HCR_00040). Then: 4-Methyl-2-oxopentanoate + CO2 <=> (2S)-2-Isopropyl-3-oxosuccinate (R01652). Non-enzymatic.

Cysteine biosynthesis, serine => cysteine (module M00021, complete in this genome):
1. L-Serine <=> O-Acetyl-L-serine. L-Serine + Acetyl-CoA <=> O-Acetyl-L-serine + CoA (R00586, EC 2.3.1.30). Catalysed by serine O-acetyltransferase: cysE-1 (HCR_05010).
2. O-Acetyl-L-serine + Hydrogen sulfide <=> L-Cysteine. O-Acetyl-L-serine + Hydrogen sulfide <=> L-Cysteine + Acetate (R00897, EC 2.5.1.47). Catalysed by cysteine synthase: cysK2 (HCR_16890).

Riboflavin biosynthesis, plants and bacteria, GTP => riboflavin/FMN/FAD (module M00125, partly present):
1. GTP <=> 2,5-Diamino-6-(5-phospho-D-ribosylamino)pyrimidin-4(3H)-one. GTP + 4 H2O <=> Formate + 2,5-Diamino-6-(5-phospho-D-ribosylamino)pyrimidin-4(3H)-one + 2 Orthophosphate (R00425, EC 3.5.4.25). Catalysed by GTP cyclohydrolase II: ribA_1 (HCR_09530); 3,4-dihydroxy 2-butanone 4-phosphate synthase / GTP cyclohydrolase II: ribB (HCR_01370).
2. 2,5-Diamino-6-(5-phospho-D-ribosylamino)pyrimidin-4(3H)-one <=> 5-Amino-6-(5'-phosphoribosylamino)uracil. 2,5-Diamino-6-(5-phospho-D-ribosylamino)pyrimidin-4(3H)-one + H2O <=> 5-Amino-6-(5'-phosphoribosylamino)uracil + Ammonia (R03459, EC 3.5.4.26). Catalysed by diaminohydroxyphosphoribosylaminopyrimidine deaminase / 5-amino-6-(5-phosphoribosylamino)uracil reductase: ribD (HCR_08550).
3. 5-Amino-6-(5'-phosphoribosylamino)uracil <=> 5-Amino-6-(5'-phospho-D-ribitylamino)uracil. 5-Amino-6-(5'-phospho-D-ribitylamino)uracil + NADP+ <=> 5-Amino-6-(5'-phosphoribosylamino)uracil + NADPH + H+ (R03458, EC 1.1.1.193). Catalysed by diaminohydroxyphosphoribosylaminopyrimidine deaminase / 5-amino-6-(5-phosphoribosylamino)uracil reductase: ribD.
4. 5-Amino-6-(5'-phospho-D-ribitylamino)uracil <=> 5-Amino-6-(1-D-ribitylamino)uracil. Reaction R07280. No gene is listed for this step.
5. New starting compound: D-Ribulose 5-phosphate <=> L-3,4-Dihydroxybutan-2-one 4-phosphate. D-Ribulose 5-phosphate <=> L-3,4-Dihydroxybutan-2-one 4-phosphate + Formate (R07281, EC 4.1.99.12). Catalysed by 3,4-dihydroxy 2-butanone 4-phosphate synthase / GTP cyclohydrolase II: ribB.
6. 5-Amino-6-(1-D-ribitylamino)uracil + L-3,4-Dihydroxybutan-2-one 4-phosphate <=> 6,7-Dimethyl-8-(D-ribityl)lumazine. 5-Amino-6-(1-D-ribitylamino)uracil + L-3,4-Dihydroxybutan-2-one 4-phosphate <=> 6,7-Dimethyl-8-(D-ribityl)lumazine + 2 H2O + Orthophosphate (R04457, EC 2.5.1.78). Catalysed by 6,7-dimethyl-8-ribityllumazine synthase: ribH (HCR_18050).
7. 6,7-Dimethyl-8-(D-ribityl)lumazine <=> Riboflavin. 2 6,7-Dimethyl-8-(D-ribityl)lumazine <=> Riboflavin + 5-Amino-6-(1-D-ribitylamino)uracil (R00066, EC 2.5.1.9). Catalysed by riboflavin synthase: ribA_2 (HCR_11020).
8. Riboflavin <=> FMN. ATP + Riboflavin <=> ADP + FMN (R00549, EC 2.7.1.26). Catalysed by riboflavin kinase / FMN adenylyltransferase: HCR_05590.
9. FMN <=> FAD. ATP + FMN <=> Diphosphate + FAD (R00161, EC 2.7.7.2). Catalysed by riboflavin kinase / FMN adenylyltransferase: HCR_05590.

C5 isoprenoid biosynthesis, non-mevalonate pathway (module M00096, partly present):
1. D-Glyceraldehyde 3-phosphate + Pyruvate <=> 1-Deoxy-D-xylulose 5-phosphate. Pyruvate + D-Glyceraldehyde 3-phosphate <=> 1-Deoxy-D-xylulose 5-phosphate + CO2 (R05636, EC 2.2.1.7). Catalysed by 1-deoxy-D-xylulose-5-phosphate synthase: dxs (HCR_08900).
2. 1-Deoxy-D-xylulose 5-phosphate <=> 2-C-Methyl-D-erythritol 4-phosphate. 2-C-Methyl-D-erythritol 4-phosphate + NADP+ <=> 1-Deoxy-D-xylulose 5-phosphate + NADPH + H+ (R05688, EC 1.1.1.267). Catalysed by 1-deoxy-D-xylulose-5-phosphate reductoisomerase: dxr_1 (HCR_11860), dxr_2 (HCR_13030).
3. 2-C-Methyl-D-erythritol 4-phosphate <=> 4-(Cytidine 5'-diphospho)-2-C-methyl-D-erythritol. 2-C-Methyl-D-erythritol 4-phosphate + CTP <=> 4-(Cytidine 5'-diphospho)-2-C-methyl-D-erythritol + Diphosphate (R05633, EC 2.7.7.60). Catalysed by 2-C-methyl-D-erythritol 4-phosphate cytidylyltransferase / 2-C-methyl-D-erythritol 2,4-cyclodiphosphate synthase: ispDF (HCR_21390).
4. 4-(Cytidine 5'-diphospho)-2-C-methyl-D-erythritol <=> 2-Phospho-4-(cytidine 5'-diphospho)-2-C-methyl-D-erythritol. 4-(Cytidine 5'-diphospho)-2-C-methyl-D-erythritol + ATP <=> 2-Phospho-4-(cytidine 5'-diphospho)-2-C-methyl-D-erythritol + ADP (R05634, EC 2.7.1.148). Catalysed by 4-diphosphocytidyl-2-C-methyl-D-erythritol kinase: ispE (HCR_16810).
5. 2-Phospho-4-(cytidine 5'-diphospho)-2-C-methyl-D-erythritol <=> 2-C-Methyl-D-erythritol 2,4-cyclodiphosphate. 2-Phospho-4-(cytidine 5'-diphospho)-2-C-methyl-D-erythritol <=> 2-C-Methyl-D-erythritol 2,4-cyclodiphosphate + CMP (R05637, EC 4.6.1.12). Catalysed by 2-C-methyl-D-erythritol 4-phosphate cytidylyltransferase / 2-C-methyl-D-erythritol 2,4-cyclodiphosphate synthase: ispDF.
6. 2-C-Methyl-D-erythritol 2,4-cyclodiphosphate <=> 1-Hydroxy-2-methyl-2-butenyl 4-diphosphate. 2-C-Methyl-D-erythritol 2,4-cyclodiphosphate + 2 Reduced ferredoxin <=> 1-Hydroxy-2-methyl-2-butenyl 4-diphosphate + H2O + 2 Oxidized ferredoxin (R08689, EC 1.17.7.1). Catalysed by (E)-4-hydroxy-3-methylbut-2-enyl-diphosphate synthase: ispG (HCR_09780). Alternatively: 1-Hydroxy-2-methyl-2-butenyl 4-diphosphate + H2O + Oxidized flavodoxin <=> 2-C-Methyl-D-erythritol 2,4-cyclodiphosphate + Reduced flavodoxin (R10859, EC 1.17.7.3). Catalysed by (E)-4-hydroxy-3-methylbut-2-enyl-diphosphate synthase: ispG.
7. 1-Hydroxy-2-methyl-2-butenyl 4-diphosphate <=> Isopentenyl diphosphate. 1-Hydroxy-2-methyl-2-butenyl 4-diphosphate + 2 Reduced ferredoxin + 2 H+ <=> Isopentenyl diphosphate + 2 Oxidized ferredoxin + H2O (R05884, EC 1.17.7.4). Catalysed by 4-hydroxy-3-methylbut-2-en-1-yl diphosphate reductase: ispH (HCR_21590).
8. Isopentenyl diphosphate <=> Dimethylallyl diphosphate. Reaction R01123. No gene is listed for this step.

Lysine biosynthesis, DAP aminotransferase pathway, aspartate => lysine (module M00527, partly present):
1. L-Aspartate <=> 4-Phospho-L-aspartate. Reaction R00480 (lysC), as in step 1 of module M00018.
2. 4-Phospho-L-aspartate <=> L-Aspartate 4-semialdehyde. Reaction R02291 (asd), as in step 2 of module M00018.
3. L-Aspartate 4-semialdehyde <=> (2S,4S)-4-Hydroxy-2,3,4,5-tetrahydrodipicolinate. L-Aspartate 4-semialdehyde + Pyruvate <=> (2S,4S)-4-Hydroxy-2,3,4,5-tetrahydrodipicolinate + H2O (R10147, EC 4.3.3.7). Catalysed by 4-hydroxy-tetrahydrodipicolinate synthase: dapA (HCR_01710).
4. (2S,4S)-4-Hydroxy-2,3,4,5-tetrahydrodipicolinate <=> 2,3,4,5-Tetrahydrodipicolinate. 2,3,4,5-Tetrahydrodipicolinate + NAD+ + H2O <=> (2S,4S)-4-Hydroxy-2,3,4,5-tetrahydrodipicolinate + NADH + H+ (R04198, EC 1.17.1.8). Catalysed by 4-hydroxy-tetrahydrodipicolinate reductase: dapB (HCR_10660). Alternatively: 2,3,4,5-Tetrahydrodipicolinate + NADP+ + H2O <=> (2S,4S)-4-Hydroxy-2,3,4,5-tetrahydrodipicolinate + NADPH + H+ (R04199, EC 1.17.1.8). Catalysed by 4-hydroxy-tetrahydrodipicolinate reductase: dapB.
5. 2,3,4,5-Tetrahydrodipicolinate <=> LL-2,6-Diaminoheptanedioate. Reaction R07613. No gene is listed for this step.
6. LL-2,6-Diaminoheptanedioate <=> meso-2,6-Diaminoheptanedioate (R02735, EC 5.1.1.7). Catalysed by diaminopimelate epimerase: dapF (HCR_14660).
7. meso-2,6-Diaminoheptanedioate <=> L-Lysine. meso-2,6-Diaminoheptanedioate <=> L-Lysine + CO2 (R00451, EC 4.1.1.20). Catalysed by diaminopimelate decarboxylase: lysA (HCR_08970).

Siroheme biosynthesis, glutamyl-tRNA => siroheme (module M00846, partly present):
1. L-Glutamyl-tRNA(Glu) <=> (S)-4-Amino-5-oxopentanoate. Reaction R04109 (hemA), as in step 2 of module M00121.
2. (S)-4-Amino-5-oxopentanoate <=> 5-Aminolevulinate. Reaction R02272 (hemL), as in step 3 of module M00121.
3. 5-Aminolevulinate <=> Porphobilinogen. Reaction R00036 (hemB), as in step 4 of module M00121.
4. Porphobilinogen <=> Hydroxymethylbilane. Reaction R00084 (hemC), as in step 5 of module M00121.
5. Hydroxymethylbilane <=> Uroporphyrinogen III. Reaction R03165 (HCR_18310), as in step 6 of module M00121.
6. Uroporphyrinogen III <=> Precorrin 2. 2 S-Adenosyl-L-methionine + Uroporphyrinogen III <=> 2 S-Adenosyl-L-homocysteine + Precorrin 2 (R03194, EC 2.1.1.107). Catalysed by uroporphyrin-III C-methyltransferase: HCR_19600.
7. Precorrin 2 <=> Sirohydrochlorin. Precorrin 2 + NAD+ <=> Sirohydrochlorin + NADH + H+ (R03947, EC 1.3.1.76). Catalysed by precorrin-2 dehydrogenase: cysG (HCR_19640).
8. Sirohydrochlorin <=> Siroheme. Reaction R02864. No gene is listed for this step.

Ornithine-ammonia cycle (module M00978, partly present):
1. Ammonia <=> L-Glutamine. ATP + L-Glutamate + Ammonia <=> ADP + Orthophosphate + L-Glutamine (R00253, EC 6.3.1.2). Catalysed by glutamine synthetase: glnA (HCR_16510).
2. L-Glutamine <=> Carbamoyl phosphate. 2 ATP + L-Glutamine + HCO3- + H2O <=> 2 ADP + Orthophosphate + L-Glutamate + Carbamoyl phosphate (R00575, EC 6.3.5.5). Catalysed by carbamoyl-phosphate synthase large subunit: carB (HCR_20710); carbamoyl-phosphate synthase small subunit: carA_1 (HCR_11280), carA_2 (HCR_12450).
3. Carbamoyl phosphate <=> L-Citrulline. Carbamoyl phosphate + L-Ornithine <=> Orthophosphate + L-Citrulline (R01398, EC 2.1.3.3). Catalysed by ornithine carbamoyltransferase: argF (HCR_09510).
4. L-Citrulline <=> N-(L-Arginino)succinate. ATP + L-Citrulline + L-Aspartate <=> AMP + Diphosphate + N-(L-Arginino)succinate (R01954, EC 6.3.4.5). Catalysed by argininosuccinate synthase: argG (HCR_03130).
5. N-(L-Arginino)succinate <=> L-Arginine. N-(L-Arginino)succinate <=> Fumarate + L-Arginine (R01086, EC 4.3.2.1). Catalysed by argininosuccinate lyase: argH (HCR_21540).
6. L-Arginine <=> CO2 + Ammonia. Reaction R13308. No gene is listed for this step.

C10-C20 isoprenoid biosynthesis, bacteria (module M00364, partly present):
1. Dimethylallyl diphosphate + Isopentenyl diphosphate <=> Geranyl diphosphate. Dimethylallyl diphosphate + Isopentenyl diphosphate <=> Diphosphate + Geranyl diphosphate (R01658, EC 2.5.1.1). Catalysed by farnesyl diphosphate synthase: ispA (HCR_15520).
2. Geranyl diphosphate + Isopentenyl diphosphate <=> trans,trans-Farnesyl diphosphate. Geranyl diphosphate + Isopentenyl diphosphate <=> Diphosphate + trans,trans-Farnesyl diphosphate (R02003, EC 2.5.1.10). Catalysed by farnesyl diphosphate synthase: ispA.
3. trans,trans-Farnesyl diphosphate + Isopentenyl diphosphate <=> Geranylgeranyl diphosphate. Reaction R02061. No gene is listed for this step.

dTDP-L-Rha biosynthesis, Glc-1P => dTDP-L-Rha (module M00793, partly present):
1. D-Glucose 1-phosphate <=> dTDP-glucose. dTTP + D-Glucose 1-phosphate <=> Diphosphate + dTDP-glucose (R02328, EC 2.7.7.24). Catalysed by glucose-1-phosphate thymidylyltransferase: rfbA (HCR_18920).
2. dTDP-glucose <=> dTDP-4-oxo-6-deoxy-D-glucose. dTDP-glucose <=> dTDP-4-oxo-6-deoxy-D-glucose + H2O (R06513, EC 4.2.1.46). Catalysed by dTDP-glucose 4,6-dehydratase: rfbB (HCR_18910).
3. dTDP-4-oxo-6-deoxy-D-glucose <=> dTDP-4-dehydro-beta-L-rhamnose. Reaction R06514. No gene is listed for this step.
4. dTDP-4-dehydro-beta-L-rhamnose <=> dTDP-L-rhamnose. Reaction R02777. No gene is listed for this step.

Further reactions:
trans-Anhydromevalonate 5-phosphate <=> Isopentenyl phosphate. trans-Anhydromevalonate 5-phosphate <=> Isopentenyl phosphate + CO2 (R12895, EC 4.1.1.126). Catalysed by flavin prenyltransferase: ubiX (HCR_04960).
2-Phosphoglycolate <=> Glycolate. 2-Phosphoglycolate + H2O <=> Glycolate + Orthophosphate (R01334, EC 3.1.3.18). Catalysed by phosphoglycolate phosphatase: HCR_00990, HCR_11140, gph (HCR_20000).
Glycolate + Oxygen <=> Glyoxylate + Hydrogen peroxide (R00475, EC 1.1.3.15). Catalysed by glycolate dehydrogenase FAD-linked subunit: glcD (HCR_09740); glycolate dehydrogenase iron-sulfur subunit: HCR_09470.
Glycine <=> L-Serine. 5,10-Methylenetetrahydrofolate + Glycine + H2O <=> Tetrahydrofolate + L-Serine (R00945, EC 2.1.2.1). Catalysed by glycine hydroxymethyltransferase: glyA (HCR_06030).
Glycine <=> Ammonia. Glycine + Tetrahydrofolate + NAD+ <=> 5,10-Methylenetetrahydrofolate + Ammonia + CO2 + NADH + H+ (R01221, EC 1.4.1.27). Catalysed by dihydrolipoyl dehydrogenase: bkdD (HCR_00690).
Demethylmenaquinol <=> Menaquinol. Demethylmenaquinol + S-Adenosyl-L-methionine <=> Menaquinol + S-Adenosyl-L-homocysteine (R09736, EC 2.1.1.163). Catalysed by demethylmenaquinone methyltransferase / 2-methoxy-6-polyprenyl-1,4-benzoquinol methylase: ubiE (HCR_08540).
4-Hydroxybenzoate + all-trans-Polyprenyl diphosphate <=> 4-Hydroxy-3-polyprenylbenzoate. all-trans-Polyprenyl diphosphate + 4-Hydroxybenzoate <=> 4-Hydroxy-3-polyprenylbenzoate + Diphosphate (R05000, EC 2.5.1.39). Catalysed by 4-hydroxybenzoate polyprenyltransferase: ubiA (HCR_16100).
4-Hydroxy-3-polyprenylbenzoate <=> 2-Polyprenylphenol. 2-Polyprenylphenol + CO2 <=> 4-Hydroxy-3-polyprenylbenzoate (R04985, EC 4.1.1.98). Catalysed by 4-hydroxy-3-polyprenylbenzoate decarboxylase: HCR_04090; flavin prenyltransferase: ubiX.
2-Methoxy-6-all-trans-polyprenyl-1,4-benzoquinol <=> 5-Methoxy-2-methyl-3-(all-trans-polyprenyl)benzene-1,4-diol. S-Adenosyl-L-methionine + 2-Methoxy-6-all-trans-polyprenyl-1,4-benzoquinol <=> S-Adenosyl-L-homocysteine + 5-Methoxy-2-methyl-3-(all-trans-polyprenyl)benzene-1,4-diol (R09737, EC 2.1.1.201). Catalysed by demethylmenaquinone methyltransferase / 2-methoxy-6-polyprenyl-1,4-benzoquinol methylase: ubiE.
D-Fructose 6-phosphate <=> D-Mannose 6-phosphate. D-Mannose 6-phosphate <=> D-Fructose 6-phosphate (R00772, EC 5.3.1.8). Catalysed by mannose-1-phosphate guanylyltransferase / mannose-6-phosphate isomerase: HCR_17210.
D-Mannose 6-phosphate <=> D-Mannose 1-phosphate (R01818, EC 5.4.2.8). Catalysed by phosphomannomutase / phosphoglucomutase: algC (HCR_01060); mannose-1-phosphate guanylyltransferase / phosphomannomutase: mpg (HCR_00500).
D-Mannose 1-phosphate <=> GDP-mannose. GTP + D-Mannose 1-phosphate <=> Diphosphate + GDP-mannose (R00885, EC 2.7.7.13). Catalysed by mannose-1-phosphate guanylyltransferase / mannose-6-phosphate isomerase: HCR_17210; mannose-1-phosphate guanylyltransferase / phosphomannomutase: mpg.
Anthraniloyl-CoA <=> 2-Methylquinolin-4-ol. Anthraniloyl-CoA + 2 Malonyl-CoA <=> 2-Methylquinolin-4-ol + 3 CO2 + 3 CoA (R12049, EC 2.3.1.-). Catalysed by acyl carrier protein: HCR_00650, acpP (HCR_10000).
Indoleglycerol phosphate <=> Indole. Indoleglycerol phosphate <=> Indole + D-Glyceraldehyde 3-phosphate (R02340, EC 4.2.1.20). Catalysed by tryptophan synthase alpha chain: HCR_09390; tryptophan synthase beta chain: trpB_1, trpB_2.
L-Methionine <=> S-Adenosyl-L-methionine. Orthophosphate + Diphosphate + S-Adenosyl-L-methionine <=> ATP + L-Methionine + H2O (R00177, EC 2.5.1.6). Catalysed by S-adenosylmethionine synthetase: metK_1 (HCR_02510), metK_2 (HCR_08880).
Citrate <=> cis-Aconitate. Citrate <=> cis-Aconitate + H2O (R01325, EC 4.2.1.3). Catalysed by aconitate hydratase 2 / 2-methylisocitrate dehydratase: acn (HCR_04900).
cis-Aconitate <=> Isocitrate. Isocitrate <=> cis-Aconitate + H2O (R01900, EC 4.2.1.3). Catalysed by aconitate hydratase 2 / 2-methylisocitrate dehydratase: acn.
(S)-Malate <=> Oxaloacetate. (S)-Malate + NAD+ <=> Oxaloacetate + NADH + H+ (R00342, EC 1.1.1.37). Catalysed by malate dehydrogenase: mdh (HCR_04820).
ADP-glucose <=> Amylose. ADP-glucose + Amylose <=> ADP + Amylose (R02421, EC 2.4.1.21). Catalysed by starch synthase: glgA (HCR_00550), glgA1 (HCR_00570).
Amylose <=> Starch (R02110, EC 2.4.1.18). Catalysed by 1,4-alpha-glucan branching enzyme: glgB (HCR_00580).
Chorismate <=> Prephenate (R01715, EC 5.4.99.5). Catalysed by chorismate mutase / prephenate dehydratase: pheA (HCR_08950).
Prephenate <=> Phenylpyruvate. Prephenate <=> Phenylpyruvate + H2O + CO2 (R01373, EC 4.2.1.51). Catalysed by chorismate mutase / prephenate dehydratase: pheA.
Phenylpyruvate <=> L-Phenylalanine. L-Phenylalanine + 2-Oxoglutarate <=> Phenylpyruvate + L-Glutamate (R00694, EC 2.6.1.1, 2.6.1.9). Catalysed by aspartate aminotransferase: HCR_05030; histidinol-phosphate aminotransferase: hisC.
Siroheme <=> 12,18-Didecarboxysiroheme. Siroheme <=> 12,18-Didecarboxysiroheme + 2 CO2 (R12000, EC 4.1.1.111). Catalysed by siroheme decarboxylase: HCR_19650.
